KBase model GCF_000069185.1: Lipopolysaccharide biosynthesis
Organism: Mycobacteroides abscessus ATCC 19977
18 reactions.
The model file names no subsystems; reactions are grouped by the subsystem or pathway that their identifiers have in BiGG, VMH, KEGG or MetaCyc, so a group may be only a fragment of its pathway.

1. (R)-3-Hydroxytetradecanoly-[acyl-carrier-protein]:UDP-N-acetyl-glucosamine 3-O-(3-hydroxytetradecanoyl)transferase, EC 2.3.1.129
   UDP-N-acetylglucosamine + H+ + HMA → UDP-3-O-(beta-hydroxymyristoyl)-N-acetylglucosamine + ACP  (cytosol)

2. UDP-3-O-[(3R)-3-hydroxymyristoyl]-N-acetylglucosamine amidohydrolase, EC 3.5.1.108
   H2O + UDP-3-O-(beta-hydroxymyristoyl)-N-acetylglucosamine → Acetate + UDP-3-O-(beta-hydroxymyristoyl)-D-glucosamine  (cytosol)

3. (3R)-3-hydroxymyristoyl-[acyl-carrier protein]:UDP-3-O-[(3R)-3-hydroxymyristoyl]-alpha-D-glucosamine N-acetyltransferase, EC 2.3.1.191
   UDP-3-O-(beta-hydroxymyristoyl)-D-glucosamine + HMA → UDP-2,3-bis(3-hydroxytetradecanoyl)glucosamine + ACP  (cytosol)

4. UDP-2,3-bis(3-hydroxytetradecanoyl)glucosamine:2,3-bis-(3-hydroxytetradecanoyl)-alpha-D-glucosaminyl-1-phosphate 2,3-bis(3-hydroxytetradecanoyl)-glucosaminyltransferase, EC 2.4.1.182
   UDP-2,3-bis(3-hydroxytetradecanoyl)glucosamine + Lipid X → UDP + Lipid A disaccharide  (cytosol)

5. ATP:2,3,2',3'-tetrakis(3-hydroxytetradecanoyl)-D-glucosaminyl-beta-D-1,6-glucosaminyl-alpha-phosphate 4-O'-phosphotransferase, EC 2.7.1.130
   ATP + Lipid A disaccharide → ADP + H+ + Lipid IV(A)  (cytosol)

6. CMP-3-deoxy-D-manno-oct-2-ulosonate:lipid IVA 3-deoxy-D-manno-oct-2-ulosonate transferase, EC 2.4.99.12
   CMP-KDO + Lipid IV(A) → CMP + H+ + KDO-lipid IV(A)  (cytosol)

7. CMP-3-deoxy-D-manno-oct-2-ulosonate:(KDO)-lipid IVA 3-deoxy-D-manno-oct-2-ulosonate transferase, EC 2.4.99.13
   CMP-KDO + KDO-lipid IV(A) → CMP + H+ + kdo2-lipid iva  (cytosol)

8. Endotoxin Synthesis (lauroyl transferase), EC 2.3.1.-, 2.3.1.241
   kdo2-lipid iva + Dodecanoyl-ACP → Lauroyl-KDO2-lipid IV(A) + ACP  (cytosol)

9. Endotoxin Synthesis (myristoyl transferase), EC 2.3.1.-
   Lauroyl-KDO2-lipid IV(A) + Myristoyl-ACP → kdo2-lipid a + ACP  (cytosol)

10. UDP-2,3-bis[(3R)-3-hydroxymyristoyl]-alpha-D-glucosamine 2,3-bis[(3R)-3-hydroxymyristoyl]-beta-D-glucosaminyl 1-phosphate phosphohydrolase, EC 3.6.1.54
   H2O + UDP-2,3-bis(3-hydroxytetradecanoyl)glucosamine → 2 H+ + UMP + Lipid X  (cytosol)

11. phosphoenolpyruvate:D-arabinose-5-phosphate C-(1-carboxyvinyl)transferase (phosphate-hydrolysing, 2-carboxy-2-oxoethyl-forming), EC 2.5.1.55, 4.1.2.16
   H2O + Phosphoenolpyruvate + D-Arabinose5-phosphate → Phosphate + 3-Deoxy-D-manno-octulosonate8-phosphate  (cytosol)

12. 3-Deoxy-D-manno-octulosonate-8-phosphate 8-phosphohydrolase, EC 3.1.3.45
   H2O + 3-Deoxy-D-manno-octulosonate8-phosphate → Phosphate + KDO  (cytosol)

13. CTP:3-deoxy-D-manno-octulosonate cytidylyltransferase, EC 2.7.7.38
   CTP + KDO → PPi + H+ + CMP-KDO  (cytosol)

14. D-glycero-beta-D-manno-heptose-7-phosphate aldose-ketose-isomerase, EC 5.3.1.28
   Sedoheptulose7-phosphate → D-Glycero-D-manno-heptose7-phosphate  (cytosol)

15. ATP:D-glycero-beta-D-manno-heptose 7-phosphate 1-phosphotransferase, EC 2.7.1.167
   ATP + D-Glycero-D-manno-heptose7-phosphate → ADP + H+ + D-Glycero-D-manno-heptose1-7-bisphosphate  (cytosol)

16. D-glycero-beta-D-manno-heptose 1,7-bisphosphate 7-phosphohydrolase, EC 3.1.3.82
   H2O + D-Glycero-D-manno-heptose1-7-bisphosphate → Phosphate + D-Glycero-D-manno-heptose1-phosphate  (cytosol)

17. ATP:D-glycero-beta-D-manno-heptose 1-phosphate adenylyltransferase, EC 2.7.7.70
   ATP + D-Glycero-D-manno-heptose1-phosphate → PPi + ADP-D-glycero-D-manno-heptose  (cytosol)

18. ADP-D-glycero-D-manno-heptose 6-epimerase, EC 5.1.3.20
   ADP-D-glycero-D-manno-heptose → ADP-L-glycero-D-manno-heptose  (cytosol)